One subsystem of Path2Models BMID000000142471, a genome-scale metabolic model of Methanoregula formicica (strain DSM 22288 / NBRC 105244 / SMSP): 23 reactions and 26 genes.
The model assigns no subsystems; reactions are grouped by the KEGG pathway of their KEGG reaction, so a group may be only a fragment of its pathway. Arrows are two-way because the pipeline did not curate directions.

- H(+) + ATP + L-cysteine zwitterion + tRNA(Cys) <=> diphosphate(3-) + AMP + L-cysteinyl-tRNA(Cys) in the intracellular. L-Cysteine:tRNA(Cys) ligase (AMP-forming) (EC 6.1.1.16), encoded by cysS [Metfor_2466]. KEGG R03650.
- hydrogen sulfide + O-Phosphoseryl-tRNA(Cys) <=> phosphate + L-cysteinyl-tRNA(Cys) in the intracellular. O-phospho-L-seryl-tRNACys:hydrogen sulfide 2-aminopropanoate transferase (EC 2.5.1.73), encoded by pscS [Metfor_1987] or pscS [Metfor_2473]. KEGG R08577.
- ATP + L-glutamate + tRNA(Glu) <=> diphosphate(3-) + AMP + L-glutamyl-tRNA(Glu) in the intracellular. L-glutamate:tRNA(Glu) ligase (AMP-forming) (EC 6.1.1.17, 6.1.1.24), encoded by METFOR_RS02505 [Metfor_0500]. KEGG R05578.
- H2O + ATP + L-glutamine zwitterion + L-glutamyl-tRNA(Glu) <=> 2 H(+) + ADP + L-glutamate + Gln-tRNA(Gln) + phosphate in the intracellular. Glu-tRNA(Gln):L-glutamine amido-ligase(ADP-forming) (EC 6.3.5.7), encoded by gatC [Metfor_2134] or gatA [Metfor_2135] or gatB [Metfor_2136] or gatD [Metfor_2409] or gatE [Metfor_2410]. KEGG R03905.
- H2O + ATP + L-glutamine zwitterion + L-aspartyl-tRNA(Asn) <=> 2 H(+) + ADP + L-glutamate + Asn-tRNA(Asn) + phosphate in the intracellular. Asp-tRNA(Asn):L-glutamine amido-ligase (ADP-forming) (EC 6.3.5.6), encoded by gatC [Metfor_2134] or gatA [Metfor_2135] or gatB [Metfor_2136]. KEGG R04212.
- H(+) + diphosphate(3-) + AMP + L-isoleucyl-tRNA(Ile) <=> L-isoleucine zwitterion + ATP + tRNA(Ile) in the intracellular. L-Isoleucine:tRNA(Ile) ligase (AMP-forming) (EC 6.1.1.5), encoded by ileS [Metfor_0393]. KEGG R03656.
- H(+) + diphosphate(3-) + AMP + L-histidyl-tRNA(His) <=> L-histidine zwitterion + ATP + tRNA(His) in the intracellular. L-Histidine:tRNA(His) ligase (AMP-forming) (EC 6.1.1.21), encoded by hisS [Metfor_1292]. KEGG R03655.
- H(+) + diphosphate(3-) + AMP + L-phenylalanyl-tRNA(Phe) <=> ATP + tRNA(Phe) + L-phenylalanine in the intracellular. L-Phenylalanine:tRNA(Ala) ligase (AMP-forming) (EC 6.1.1.20), encoded by pheT [Metfor_2549] or pheS [Metfor_2550]. KEGG R03660.
- 2 H(+) + diphosphate(3-) + AMP + Arg-tRNA(Arg) <=> ATP + L-argininium(1+) + tRNA(Arg) in the intracellular. L-Arginine:tRNA(Arg) ligase (AMP-forming) (EC 6.1.1.19), encoded by argS [Metfor_2841]. KEGG R03646.
- H(+) + diphosphate(3-) + AMP + glycyl-tRNA(Gly) <=> glycine + ATP + tRNA(Gly) in the intracellular. glycine:tRNA(Gly) ligase (AMP-forming) (EC 6.1.1.14), encoded by glyS [Metfor_2218]. KEGG R03654.
- ATP + L-aspartate(1-) + tRNA(Asp) <=> diphosphate(3-) + AMP + L-aspartyl-tRNA(Asn) in the intracellular. L-Aspartate:tRNA(Asp) ligase (AMP-forming) (EC 6.1.1.12, 6.1.1.23), encoded by aspS [Metfor_0232]. KEGG R05577.
- H(+) + diphosphate(3-) + AMP + L-seryl-tRNA(Ser) <=> ATP + L-serine + tRNA(Ser) in the intracellular. L-Serine:tRNA(Ser) ligase (AMP-forming) (EC 6.1.1.11), encoded by serS [Metfor_1727]. KEGG R03662.
- H(+) + ATP + L-serine + tRNA(Sec) <=> diphosphate(3-) + AMP + L-seryl-tRNA(Sec) in the intracellular. L-serine:tRNASec ligase (AMP-forming) (EC 6.1.1.11), encoded by serS [Metfor_1727]. KEGG R08218.
- H(+) + diphosphate(3-) + AMP + Met-tRNA(Met) <=> ATP + L-methionine zwitterion + tRNA(Met) in the intracellular. L-Methionine:tRNAMet ligase (AMP-forming) (EC 6.1.1.10), encoded by metG [Metfor_1266]. KEGG R03659.
- H(+) + diphosphate(3-) + AMP + L-valyl-tRNA(Val) <=> L-valine zwitterion + ATP + tRNA(Val) in the intracellular. L-Valine:tRNAVal ligase (AMP-forming) (EC 6.1.1.9), encoded by METFOR_RS06335 [Metfor_1278]. KEGG R03665.
- H(+) + diphosphate(3-) + AMP + Ala-tRNA(Ala) <=> ATP + L-alanine zwitterion + tRNA(Ala) in the intracellular. L-Alanine:tRNA(Ala) ligase (AMP-forming) (EC 6.1.1.7), encoded by alaS [Metfor_2041]. KEGG R03038.
- H(+) + ATP + L-lysinium(1+) + MNXM95609 <=> diphosphate(3-) + AMP + L-lysyl-tRNA(Lys) in the intracellular. L-Lysine:tRNALys ligase (AMP-forming) (EC 6.1.1.6), encoded by lysS [Metfor_0330]. KEGG R03658.
- H(+) + diphosphate(3-) + AMP + Leu-tRNA(Leu) <=> L-leucine zwitterion + ATP + tRNA(Leu) in the intracellular. L-Leucine:tRNA(Leu) ligase (AMP-forming) (EC 6.1.1.4), encoded by leuS [Metfor_1041]. KEGG R03657.
- H(+) + diphosphate(3-) + AMP + L-threonyl-tRNA(Thr) <=> L-threonine zwitterion + ATP + tRNA(Thr) in the intracellular. L-Threonine:tRNA(Thr) ligase (AMP-forming) (EC 6.1.1.3), encoded by METFOR_RS10480 [Metfor_2142]. KEGG R03663.
- H(+) + diphosphate(3-) + AMP + L-tryptophyl-tRNA(Trp) <=> ATP + tRNA(Trp) + L-tryptophan zwitterion in the intracellular. L-Tryptophan -tRNA(Trp) ligase (AMP-forming) (EC 6.1.1.2), encoded by METFOR_RS12445 [Metfor_2551]. KEGG R03664.
- H(+) + diphosphate(3-) + AMP + L-tyrosyl-tRNA(Tyr) <=> ATP + L-tyrosine zwitterion + tRNA(Tyr) in the intracellular. L-Tyrosine:tRNA(Tyr) ligase (AMP-forming) (EC 6.1.1.1), encoded by METFOR_RS00930 [Metfor_0185]. KEGG R02918.
- H(+) + diphosphate(3-) + AMP + L-prolyl-tRNA(Pro) <=> L-proline + ATP + tRNA(Pro) in the intracellular. L-proline:tRNA(Pro) ligase (AMP-forming) (EC 6.1.1.15), encoded by proS [Metfor_0989]. KEGG R03661.
- ATP + O-phospho-L-serine + tRNA(Cys) <=> diphosphate(3-) + AMP + O-Phosphoseryl-tRNA(Cys) in the intracellular. O-phospho-L-serine:tRNA(Cys) ligase (AMP-forming) (EC 6.1.1.27), encoded by sepS [Metfor_2843]. KEGG R08576.

Genes: METFOR_RS02505, ileS, hisS, pheT, pheS, argS, cysS, glyS, aspS, serS, metG, METFOR_RS06335, alaS, lysS, leuS, METFOR_RS10480, METFOR_RS12445, METFOR_RS00930, proS, gatC, gatA, gatB, gatD, gatE, pscS, sepS

Subsystem: Aminoacyl-tRNA biosynthesis